# Propanoate Metabolism (SMP0645121, PW685466)

Organism: Bacteroides fluxus YIT 12057
Category: Metabolite Pathway / Metabolic
Propagated by homology from SMP0000957

## Description
Starting from L-threonine, this compound is deaminated through a threonine deaminase resulting in a hydrogen ion, a water molecule and a (2z)-2-aminobut-2-enoate. The latter compound then isomerizes to a 2-iminobutanoate, This compound then reacts spontaneously with hydrogen ion and a water molecule resulting in a ammonium and a 2-Ketobutyric acid. The latter compound interacts with CoA through a pyruvate formate-lyase / 2-ketobutyrate formate-lyase resulting in a formic acid and a propionyl-CoA. Propionyl-CoA can then be processed either into a 2-methylcitric acid or into a propanoyl phosphate. Propionyl-CoA interacts with oxalacetic acid and a water molecule through a 2-methylcitrate synthase resulting in a hydrogen ion, a CoA and a 2-Methylcitric acid.The latter compound is dehydrated through a 2-methylcitrate dehydratase resulting in a water molecule and cis-2-methylaconitate. The latter compound is then dehydrated by a bifunctional aconitate hydratase 2 and 2-methylisocitrate dehydratase resulting in a water molecule and methylisocitric acid. The latter compound is then processed by 2-methylisocitrate lyase resulting in a release of succinic acid and pyruvic acid. Succinic acid can then interact with a propionyl-CoA through a propionyl-CoA:succinate CoA transferase resulting in a propionic acid and a succinyl CoA. Succinyl-CoA is then isomerized through a methylmalonyl-CoA mutase resulting in a methylmalonyl-CoA. This compound is then decarboxylated through a methylmalonyl-CoA decarboxylase resulting in a release of Carbon dioxide and Propionyl-CoA. Propionyl-CoA interacts with a phosphate through a phosphate acetyltransferase / phosphate propionyltransferase resulting in a CoA and a propanoyl phosphate. Propionyl-CoA can react with a phosphate through a phosphate acetyltransferase / phosphate propionyltransferase resulting in a CoA and a propanoyl phosphate. The latter compound is then dephosphorylated through a ADP driven acetate kinase/propionate kinase protein complex resulting in an ATP and Propionic acid. Propionic acid can be processed by a reaction with CoA through a ATP-driven propionyl-CoA synthetase resulting in a pyrophosphate, an AMP and a propionyl-CoA.